One subsystem of KBase model GCF_001078275.1, a genome-scale metabolic model of Bordetella hinzii: 22 reactions and 16 genes.
The model file names no subsystems; reactions are grouped by the subsystem or pathway that their identifiers have in BiGG, VMH, KEGG or MetaCyc, so a group may be only a fragment of its pathway.

1. Uroporphyrinogen I carboxy-lyase, EC 4.1.1.37
   4 H+ + UroporphyrinogenI <-> 4 CO2 + CoproporphyrinogenI  (cytosol)
   Genes: ACR54_RS21430

2. 5-aminolevulinate hydro-lyase (adding 5-aminolevulinate and cyclizing; porphobilinogen-forming), EC 4.2.1.24
   2 5-Aminolevulinate -> 2 H2O + H+ + Porphobilinogen  (cytosol)
   Genes: ACR54_RS00355

3. porphobilinogen:(4-[2-carboxyethyl]-3-[carboxymethyl]pyrrol-2-yl)methyltransferase (hydrolysing), EC 2.5.1.61, 4.3.1.8
   H2O + 4 Porphobilinogen -> 4 NH3 + Hydroxymethylbilane  (cytosol)
   Genes: ACR54_RS08755

4. Hydroxymethylbilane hydro-lyase(cyclizing), EC 4.2.1.75
   Hydroxymethylbilane <-> H2O + UroporphyrinogenIII  (cytosol)
   Genes: ACR54_RS08760

5. Uroporphyrinogen-III carboxy-lyase, EC 4.1.1.37
   4 H+ + UroporphyrinogenIII <-> 4 CO2 + CoproporphyrinogenIII  (cytosol)
   Genes: ACR54_RS21430

6. coproporphyrinogen-III:S-adenosyl-L-methionine oxidoreductase(decarboxylating), EC 1.3.98.3, 1.3.99.22
   2 S-Adenosyl-L-methionine + CoproporphyrinogenIII <-> 2 CO2 + 2 L-Methionine + ProtoporphyrinogenIX + 2 5'-Deoxyadenosine  (cytosol)
   Genes: ACR54_RS09355

7. Coproporphyrinogen:oxygen oxidoreductase(decarboxylating), EC 1.3.3.3
   O2 + 2 H+ + CoproporphyrinogenIII <-> 2 H2O + 2 CO2 + ProtoporphyrinogenIX  (cytosol)
   Genes: ACR54_RS14740

8. Protoporphyrinogen-IX:oxygen oxidoreductase, EC 1.3.3.4
   3 O2 + 2 ProtoporphyrinogenIX -> 6 H2O + 2 Protoporphyrin  (cytosol)

9. protoheme ferro-lyase (protoporphyrin-forming), EC 4.99.1.1
   Protoporphyrin + Fe2+ <-> Heme + 2 H+  (cytosol)
   Genes: ACR54_RS05010

10. protoheme IX farnesyltransferase, EC 2.5.1.-
   H2O + Heme + Farnesyldiphosphate <-> PPi + H+ + hemeO  (cytosol)
   Genes: ACR54_RS22105

11. (S)-4-Amino-5-oxopentanoate 4,5-aminomutase, EC 5.4.3.8
   5-Aminolevulinate <-> L-Glutamate1-semialdehyde  (cytosol)
   Genes: ACR54_RS12590 and ACR54_RS20510 and ACR54_RS03080

12. L-glutamate-semialdehyde: NADP+ oxidoreductase(L-glutamyl-tRNA(Glu)-forming), EC 1.2.1.70
   NADPH + H+ + L-Glutamyl-tRNA-Glu <-> NADP + L-Glutamate1-semialdehyde + tRNA-Glu  (cytosol)
   Genes: ACR54_RS01740

13. L-Glutamate:tRNA(Glu) ligase (AMP-forming), EC 6.1.1.17, 6.1.1.24
   ATP + L-Glutamate + tRNA-Glu -> PPi + AMP + H+ + L-Glutamyl-tRNA-Glu  (cytosol)
   Genes: ACR54_RS20325

14. S-Adenosyl-L-methionine:uroporphyrin-III C-methyltransferase, EC 4.99.1.4
   2 H+ + Siroheme <-> Sirohydrochlorin + Fe2+  (cytosol)
   Genes: ACR54_RS07365

15. Fe(II):oxygen oxidoreductase, EC 1.16.3.1
   O2 + 4 H+ + 4 Fe2+ <-> 2 H2O + 4 fe3  (cytosol)
   Genes: ACR54_RS06345 and ACR54_RS11210

16. Nicotinate-nucleotide:dimethylbenzimidazole phospho-D-ribosyltransferase, EC 2.4.2.21
   Nicotinate ribonucleotide + Dimethylbenzimidazole -> H+ + Niacin + alpha-Ribazole 5'-phosphate  (cytosol)

17. alpha-ribazole 5-phosphate phosphatase, EC 3.1.3.73
   H2O + alpha-Ribazole 5'-phosphate -> Phosphate + alpha-Ribazole  (cytosol)

18. Adenosylcobalamin 5'-phosphate synthase, EC 2.7.8.26
   alpha-Ribazole + Adenosylcobinamide-GDP -> H+ + GMP + Calomide  (cytosol)

19. S-Adenosyl-L-methionine:uroporphyrin-III C-methyltransferase, EC 1.3.1.76
   NAD + Precorrin 2 -> NADH + 2 H+ + Sirohydrochlorin  (cytosol)

20. ATP:cobinamide Cobeta-adenosyltransferase, EC 2.5.1.17
   ATP + H+ + Cobinamide -> Triphosphate + Adenosyl cobinamide  (cytosol)

21. Adenosyl cobinamide kinase, EC 2.7.1.156
   ATP + Adenosyl cobinamide -> ADP + H+ + Adenosyl cobinamide phosphate  (cytosol)

22. Adenosyl cobinamide phosphate guanyltransferase, EC 2.7.7.62
   GTP + Adenosyl cobinamide phosphate -> PPi + H+ + Adenosylcobinamide-GDP  (cytosol)

Subsystem: Porphyrin and chlorophyll metabolism